One subsystem of Bacteroides fragilis YCH46 (ModelSEED/ProjectNotebooks), a genome-scale metabolic model of Bacteroides fragilis YCH46: 9 reactions and 12 genes.
The model file names no subsystems; reactions are grouped by the subsystem or pathway that their identifiers have in BiGG, VMH, KEGG or MetaCyc, so a group may be only a fragment of its pathway.

- H2O + Manninotriose ⇌ Galactose + Melibiose in the cytosol. rxn03838 (EC 3.2.1.22), encoded by peg_495 or peg_129.
- H2O + Stachyose ⇌ Melitose + Galactose in the cytosol. a-galactosidase (stachyose) (EC 3.2.1.22), encoded by peg_495 or peg_129.
- H2O + Melitose ⇌ Galactose + Sucrose in the cytosol. Raffinose galactohydrolase (EC 3.2.1.22), encoded by peg_495 or peg_129.
- H2O + Melibiose ⇌ D-Glucose + Galactose in the cytosol. alpha-D-Glucoside glucohydrolase (EC 3.2.1.22), encoded by peg_495 or peg_129.
- ATP + Galactose ⇌ ADP + D-Galactose 1-phosphate in the cytosol. ATP:D-galactose 1-phosphotransferase (EC 2.7.1.6), encoded by peg_1797.
- D-Galactose 1-phosphate + UTP ⇌ PPi + UDP-galactose in the cytosol. UTP:alpha-D-hexose-1-phosphate uridylyltransferase (EC 2.7.7.10), encoded by GAP.
- UDP-glucose ⇌ UDP-galactose in the cytosol. UDPglucose 4-epimerase (EC 5.1.3.2), encoded by peg_2654 or peg_1344 or peg_2933 or peg_2959 or peg_3701.
- H2O + Melitose ⇌ D-Fructose + Melibiose in the cytosol. Raffinose fructohydrolase (EC 3.2.1.26), encoded by peg_1755.
- D-Tagatose 6-phosphate + ATP ⇌ D-Tagatose 1,6-biphosphate + ADP in the cytosol. ATP:D-tagatose-6-phosphate 1-phosphotransferase (EC 2.7.1.11, 2.7.1.144, 2.7.1.56), encoded by peg_465 or peg_3802.

Genes: peg_495, peg_129, GAP, peg_465, peg_3802, peg_1797, peg_2654, peg_1344, peg_2933, peg_2959, peg_3701, peg_1755

Subsystem: Galactose metabolism